core_model_RS (Subasree514/Flux_Simulations): RNS
Organism: an organism or community that the file does not name
5 reactions.

reaction | equation | compartment | EC | gene rule | PMID
Peroxynitrite isomerase Rv2717c,Cytoplasmic | Peroxynitrite → Nitrate | cytoplasm | 5.99.-.- | - | -
no:gthrd,Peroxisomal | Nitrosonium + GSH ⇌ S-Nitrosoglutathione | peroxisome | - | - | -
no:gthrd,Choroplastic | GSH + Nitrosonium ⇌ S-Nitrosoglutathione | plastid | - | - | -
no:gthrd,Cytoplasmic | Nitrosonium + GSH ⇌ S-Nitrosoglutathione | cytoplasm | - | - | -
Repair of tyrosine radical | H+ + SUPER-OXIDE + Tyrosine radical → OXYGEN-MOLECULE + L-Tyrosine | cytoplasm | - | - | -